ME_matrix_GlcAer_WT (opencobra/cobratoolbox): Reactions with no subsystem (part 223 of 494)
Organism: an organism or community that the file does not name
61636 reactions.

- 6137 EF-G.GTP + 456 EF-Tu.GTP.ala1-tRNA + 304 EF-Tu.GTP.ala2-tRNA + 209 EF-Tu.GTP.arg1-tRNA + 57 EF-Tu.GTP.argX-tRNA + 285 EF-Tu.GTP.asn1-tRNA + 342 EF-Tu.GTP.asp1-tRNA + 76 EF-Tu.GTP.cysT-tRNA + 38 EF-Tu.GTP.gln1-tRNA + 171 EF-Tu.GTP.gln2-tRNA + 418 EF-Tu.GTP.glu1-tRNA + 247 EF-Tu.GTP.gly1-tRNA + 76 EF-Tu.GTP.glyT-tRNA + 38 EF-Tu.GTP.glyU-tRNA + 266 EF-Tu.GTP.hisR-tRNA + 266 EF-Tu.GTP.ile1-tRNA + 19 EF-Tu.GTP.ile2-tRNA + 342 EF-Tu.GTP.leu1-tRNA + 114 EF-Tu.GTP.leu2-tRNA + 95 EF-Tu.GTP.leuU-tRNA + 133 EF-Tu.GTP.leuZ-tRNA + 247 EF-Tu.GTP.lys1-tRNA + 171 EF-Tu.GTP.met1-tRNA + 209 EF-Tu.GTP.phe1-tRNA + 152 EF-Tu.GTP.pro1-tRNA + 19 EF-Tu.GTP.pro2-tRNA + 19 EF-Tu.GTP.proL-tRNA + 57 EF-Tu.GTP.proM-tRNA + 95 EF-Tu.GTP.ser1-tRNA + 38 EF-Tu.GTP.ser2-tRNA + 19 EF-Tu.GTP.ser3-tRNA + 76 EF-Tu.GTP.serT-tRNA + 38 EF-Tu.GTP.serV-tRNA + 152 EF-Tu.GTP.thr1-tRNA + 57 EF-Tu.GTP.thr2-tRNA + 95 EF-Tu.GTP.thr3-tRNA + 57 EF-Tu.GTP.thrU-tRNA + 38 EF-Tu.GTP.trpT-tRNA + 114 EF-Tu.GTP.tyr1-tRNA + 228 EF-Tu.GTP.val1-tRNA + 171 EF-Tu.GTP.val2-tRNA + 133 EF-Tu.GTP.val3-tRNA + 30685 mg2 + rib_ini_b3553_19 -> rib_70_elo1_b3553_19_cplx. tl_elo_b3553_19_rib1, no gene assigned.
- 6118 H2O + rib_70_elo1_b3553_19_cplx -> 6118 EF-G.GDP + 6118 EF-Tu.GDP + 456 ala1_tRNA + 304 ala2_tRNA + 209 arg1_tRNA + 57 argX_tRNA + 285 asn1_tRNA + 323 asp1_tRNA + 76 cysT_tRNA + 19 fmet_tRNA + 38 gln1_tRNA + 171 gln2_tRNA + 418 glu1_tRNA + 247 gly1_tRNA + 76 glyT_tRNA + 38 glyU_tRNA + 12236 H+ + 266 hisR_tRNA + 266 ile1_tRNA + 19 ile2_tRNA + 342 leu1_tRNA + 114 leu2_tRNA + 95 leuU_tRNA + 133 leuZ_tRNA + 247 lys1_tRNA + 171 met1_tRNA + 30685 mg2 + 209 phe1_tRNA + 12236 Phosphate + 152 pro1_tRNA + 19 pro2_tRNA + 19 proL_tRNA + 57 proM_tRNA + rib_70_elo2_b3553_19_cplx + 95 ser1_tRNA + 38 ser2_tRNA + 19 ser3_tRNA + 76 serT_tRNA + 38 serV_tRNA + 152 thr1_tRNA + 57 thr2_tRNA + 95 thr3_tRNA + 57 thrU_tRNA + 38 trpT_tRNA + 114 tyr1_tRNA + 228 val1_tRNA + 171 val2_tRNA + 133 val3_tRNA. tl_elo_b3553_19_rib2, no gene assigned.
- 323 EF-G.GTP + 24 EF-Tu.GTP.ala1-tRNA + 16 EF-Tu.GTP.ala2-tRNA + 11 EF-Tu.GTP.arg1-tRNA + 3 EF-Tu.GTP.argX-tRNA + 15 EF-Tu.GTP.asn1-tRNA + 18 EF-Tu.GTP.asp1-tRNA + 4 EF-Tu.GTP.cysT-tRNA + 2 EF-Tu.GTP.gln1-tRNA + 9 EF-Tu.GTP.gln2-tRNA + 22 EF-Tu.GTP.glu1-tRNA + 13 EF-Tu.GTP.gly1-tRNA + 4 EF-Tu.GTP.glyT-tRNA + 2 EF-Tu.GTP.glyU-tRNA + 14 EF-Tu.GTP.hisR-tRNA + 14 EF-Tu.GTP.ile1-tRNA + EF-Tu.GTP.ile2-tRNA + 18 EF-Tu.GTP.leu1-tRNA + 6 EF-Tu.GTP.leu2-tRNA + 5 EF-Tu.GTP.leuU-tRNA + 7 EF-Tu.GTP.leuZ-tRNA + 13 EF-Tu.GTP.lys1-tRNA + 9 EF-Tu.GTP.met1-tRNA + 11 EF-Tu.GTP.phe1-tRNA + 8 EF-Tu.GTP.pro1-tRNA + EF-Tu.GTP.pro2-tRNA + EF-Tu.GTP.proL-tRNA + 3 EF-Tu.GTP.proM-tRNA + 5 EF-Tu.GTP.ser1-tRNA + 2 EF-Tu.GTP.ser2-tRNA + EF-Tu.GTP.ser3-tRNA + 4 EF-Tu.GTP.serT-tRNA + 2 EF-Tu.GTP.serV-tRNA + 8 EF-Tu.GTP.thr1-tRNA + 3 EF-Tu.GTP.thr2-tRNA + 5 EF-Tu.GTP.thr3-tRNA + 3 EF-Tu.GTP.thrU-tRNA + 2 EF-Tu.GTP.trpT-tRNA + 6 EF-Tu.GTP.tyr1-tRNA + 12 EF-Tu.GTP.val1-tRNA + 9 EF-Tu.GTP.val2-tRNA + 7 EF-Tu.GTP.val3-tRNA + 1615 mg2 + rib_ini_b3553_1 -> rib_70_elo1_b3553_1_cplx. tl_elo_b3553_1_rib1, no gene assigned.
- 322 H2O + rib_70_elo1_b3553_1_cplx -> 322 EF-G.GDP + 322 EF-Tu.GDP + 24 ala1_tRNA + 16 ala2_tRNA + 11 arg1_tRNA + 3 argX_tRNA + 15 asn1_tRNA + 17 asp1_tRNA + 4 cysT_tRNA + fmet_tRNA + 2 gln1_tRNA + 9 gln2_tRNA + 22 glu1_tRNA + 13 gly1_tRNA + 4 glyT_tRNA + 2 glyU_tRNA + 644 H+ + 14 hisR_tRNA + 14 ile1_tRNA + ile2_tRNA + 18 leu1_tRNA + 6 leu2_tRNA + 5 leuU_tRNA + 7 leuZ_tRNA + 13 lys1_tRNA + 9 met1_tRNA + 1615 mg2 + 11 phe1_tRNA + 644 Phosphate + 8 pro1_tRNA + pro2_tRNA + proL_tRNA + 3 proM_tRNA + rib_70_elo2_b3553_1_cplx + 5 ser1_tRNA + 2 ser2_tRNA + ser3_tRNA + 4 serT_tRNA + 2 serV_tRNA + 8 thr1_tRNA + 3 thr2_tRNA + 5 thr3_tRNA + 3 thrU_tRNA + 2 trpT_tRNA + 6 tyr1_tRNA + 12 val1_tRNA + 9 val2_tRNA + 7 val3_tRNA. tl_elo_b3553_1_rib2, no gene assigned.
- 2907 EF-G.GTP + 216 EF-Tu.GTP.ala1-tRNA + 144 EF-Tu.GTP.ala2-tRNA + 99 EF-Tu.GTP.arg1-tRNA + 27 EF-Tu.GTP.argX-tRNA + 135 EF-Tu.GTP.asn1-tRNA + 162 EF-Tu.GTP.asp1-tRNA + 36 EF-Tu.GTP.cysT-tRNA + 18 EF-Tu.GTP.gln1-tRNA + 81 EF-Tu.GTP.gln2-tRNA + 198 EF-Tu.GTP.glu1-tRNA + 117 EF-Tu.GTP.gly1-tRNA + 36 EF-Tu.GTP.glyT-tRNA + 18 EF-Tu.GTP.glyU-tRNA + 126 EF-Tu.GTP.hisR-tRNA + 126 EF-Tu.GTP.ile1-tRNA + 9 EF-Tu.GTP.ile2-tRNA + 162 EF-Tu.GTP.leu1-tRNA + 54 EF-Tu.GTP.leu2-tRNA + 45 EF-Tu.GTP.leuU-tRNA + 63 EF-Tu.GTP.leuZ-tRNA + 117 EF-Tu.GTP.lys1-tRNA + 81 EF-Tu.GTP.met1-tRNA + 99 EF-Tu.GTP.phe1-tRNA + 72 EF-Tu.GTP.pro1-tRNA + 9 EF-Tu.GTP.pro2-tRNA + 9 EF-Tu.GTP.proL-tRNA + 27 EF-Tu.GTP.proM-tRNA + 45 EF-Tu.GTP.ser1-tRNA + 18 EF-Tu.GTP.ser2-tRNA + 9 EF-Tu.GTP.ser3-tRNA + 36 EF-Tu.GTP.serT-tRNA + 18 EF-Tu.GTP.serV-tRNA + 72 EF-Tu.GTP.thr1-tRNA + 27 EF-Tu.GTP.thr2-tRNA + 45 EF-Tu.GTP.thr3-tRNA + 27 EF-Tu.GTP.thrU-tRNA + 18 EF-Tu.GTP.trpT-tRNA + 54 EF-Tu.GTP.tyr1-tRNA + 108 EF-Tu.GTP.val1-tRNA + 81 EF-Tu.GTP.val2-tRNA + 63 EF-Tu.GTP.val3-tRNA + 14535 mg2 + rib_ini_b3553_9 -> rib_70_elo1_b3553_9_cplx. tl_elo_b3553_9_rib1, no gene assigned.
- 2898 H2O + rib_70_elo1_b3553_9_cplx -> 2898 EF-G.GDP + 2898 EF-Tu.GDP + 216 ala1_tRNA + 144 ala2_tRNA + 99 arg1_tRNA + 27 argX_tRNA + 135 asn1_tRNA + 153 asp1_tRNA + 36 cysT_tRNA + 9 fmet_tRNA + 18 gln1_tRNA + 81 gln2_tRNA + 198 glu1_tRNA + 117 gly1_tRNA + 36 glyT_tRNA + 18 glyU_tRNA + 5796 H+ + 126 hisR_tRNA + 126 ile1_tRNA + 9 ile2_tRNA + 162 leu1_tRNA + 54 leu2_tRNA + 45 leuU_tRNA + 63 leuZ_tRNA + 117 lys1_tRNA + 81 met1_tRNA + 14535 mg2 + 99 phe1_tRNA + 5796 Phosphate + 72 pro1_tRNA + 9 pro2_tRNA + 9 proL_tRNA + 27 proM_tRNA + rib_70_elo2_b3553_9_cplx + 45 ser1_tRNA + 18 ser2_tRNA + 9 ser3_tRNA + 36 serT_tRNA + 18 serV_tRNA + 72 thr1_tRNA + 27 thr2_tRNA + 45 thr3_tRNA + 27 thrU_tRNA + 18 trpT_tRNA + 54 tyr1_tRNA + 108 val1_tRNA + 81 val2_tRNA + 63 val3_tRNA. tl_elo_b3553_9_rib2, no gene assigned.
- 688 EF-G.GTP + 72 EF-Tu.GTP.ala1-tRNA + 13 EF-Tu.GTP.ala2-tRNA + 47 EF-Tu.GTP.arg1-tRNA + 24 EF-Tu.GTP.asn1-tRNA + 51 EF-Tu.GTP.asp1-tRNA + 3 EF-Tu.GTP.cysT-tRNA + 19 EF-Tu.GTP.gln1-tRNA + 6 EF-Tu.GTP.gln2-tRNA + 55 EF-Tu.GTP.glu1-tRNA + 35 EF-Tu.GTP.gly1-tRNA + 3 EF-Tu.GTP.glyU-tRNA + 10 EF-Tu.GTP.hisR-tRNA + 32 EF-Tu.GTP.ile1-tRNA + 63 EF-Tu.GTP.leu1-tRNA + 4 EF-Tu.GTP.leu2-tRNA + 7 EF-Tu.GTP.leuU-tRNA + EF-Tu.GTP.leuW-tRNA + EF-Tu.GTP.leuZ-tRNA + 41 EF-Tu.GTP.lys1-tRNA + 15 EF-Tu.GTP.met1-tRNA + 30 EF-Tu.GTP.phe1-tRNA + 27 EF-Tu.GTP.pro1-tRNA + 3 EF-Tu.GTP.proM-tRNA + 4 EF-Tu.GTP.ser1-tRNA + 6 EF-Tu.GTP.ser2-tRNA + 4 EF-Tu.GTP.ser3-tRNA + 7 EF-Tu.GTP.serV-tRNA + 23 EF-Tu.GTP.thr1-tRNA + 8 EF-Tu.GTP.thr2-tRNA + 3 EF-Tu.GTP.thr3-tRNA + 7 EF-Tu.GTP.trpT-tRNA + 13 EF-Tu.GTP.tyr1-tRNA + 26 EF-Tu.GTP.val1-tRNA + 8 EF-Tu.GTP.val2-tRNA + 17 EF-Tu.GTP.val3-tRNA + 3440 mg2 + rib_ini_b3559_1 -> rib_70_elo1_b3559_1_cplx. tl_elo_b3559_1_rib1, no gene assigned.
- 687 H2O + rib_70_elo1_b3559_1_cplx -> 687 EF-G.GDP + 687 EF-Tu.GDP + 72 ala1_tRNA + 13 ala2_tRNA + 47 arg1_tRNA + 24 asn1_tRNA + 51 asp1_tRNA + 3 cysT_tRNA + fmet_tRNA + 19 gln1_tRNA + 5 gln2_tRNA + 55 glu1_tRNA + 35 gly1_tRNA + 3 glyU_tRNA + 1374 H+ + 10 hisR_tRNA + 32 ile1_tRNA + 63 leu1_tRNA + 4 leu2_tRNA + 7 leuU_tRNA + leuW_tRNA + leuZ_tRNA + 41 lys1_tRNA + 15 met1_tRNA + 3440 mg2 + 30 phe1_tRNA + 1374 Phosphate + 27 pro1_tRNA + 3 proM_tRNA + rib_70_elo2_b3559_1_cplx + 4 ser1_tRNA + 6 ser2_tRNA + 4 ser3_tRNA + 7 serV_tRNA + 23 thr1_tRNA + 8 thr2_tRNA + 3 thr3_tRNA + 7 trpT_tRNA + 13 tyr1_tRNA + 26 val1_tRNA + 8 val2_tRNA + 17 val3_tRNA. tl_elo_b3559_1_rib2, no gene assigned.
- 13760 EF-G.GTP + 1440 EF-Tu.GTP.ala1-tRNA + 260 EF-Tu.GTP.ala2-tRNA + 940 EF-Tu.GTP.arg1-tRNA + 480 EF-Tu.GTP.asn1-tRNA + 1020 EF-Tu.GTP.asp1-tRNA + 60 EF-Tu.GTP.cysT-tRNA + 380 EF-Tu.GTP.gln1-tRNA + 120 EF-Tu.GTP.gln2-tRNA + 1100 EF-Tu.GTP.glu1-tRNA + 700 EF-Tu.GTP.gly1-tRNA + 60 EF-Tu.GTP.glyU-tRNA + 200 EF-Tu.GTP.hisR-tRNA + 640 EF-Tu.GTP.ile1-tRNA + 1260 EF-Tu.GTP.leu1-tRNA + 80 EF-Tu.GTP.leu2-tRNA + 140 EF-Tu.GTP.leuU-tRNA + 20 EF-Tu.GTP.leuW-tRNA + 20 EF-Tu.GTP.leuZ-tRNA + 820 EF-Tu.GTP.lys1-tRNA + 300 EF-Tu.GTP.met1-tRNA + 600 EF-Tu.GTP.phe1-tRNA + 540 EF-Tu.GTP.pro1-tRNA + 60 EF-Tu.GTP.proM-tRNA + 80 EF-Tu.GTP.ser1-tRNA + 120 EF-Tu.GTP.ser2-tRNA + 80 EF-Tu.GTP.ser3-tRNA + 140 EF-Tu.GTP.serV-tRNA + 460 EF-Tu.GTP.thr1-tRNA + 160 EF-Tu.GTP.thr2-tRNA + 60 EF-Tu.GTP.thr3-tRNA + 140 EF-Tu.GTP.trpT-tRNA + 260 EF-Tu.GTP.tyr1-tRNA + 520 EF-Tu.GTP.val1-tRNA + 160 EF-Tu.GTP.val2-tRNA + 340 EF-Tu.GTP.val3-tRNA + 68800 mg2 + rib_ini_b3559_20 -> rib_70_elo1_b3559_20_cplx. tl_elo_b3559_20_rib1, no gene assigned.
- 13740 H2O + rib_70_elo1_b3559_20_cplx -> 13740 EF-G.GDP + 13740 EF-Tu.GDP + 1440 ala1_tRNA + 260 ala2_tRNA + 940 arg1_tRNA + 480 asn1_tRNA + 1020 asp1_tRNA + 60 cysT_tRNA + 20 fmet_tRNA + 380 gln1_tRNA + 100 gln2_tRNA + 1100 glu1_tRNA + 700 gly1_tRNA + 60 glyU_tRNA + 27480 H+ + 200 hisR_tRNA + 640 ile1_tRNA + 1260 leu1_tRNA + 80 leu2_tRNA + 140 leuU_tRNA + 20 leuW_tRNA + 20 leuZ_tRNA + 820 lys1_tRNA + 300 met1_tRNA + 68800 mg2 + 600 phe1_tRNA + 27480 Phosphate + 540 pro1_tRNA + 60 proM_tRNA + rib_70_elo2_b3559_20_cplx + 80 ser1_tRNA + 120 ser2_tRNA + 80 ser3_tRNA + 140 serV_tRNA + 460 thr1_tRNA + 160 thr2_tRNA + 60 thr3_tRNA + 140 trpT_tRNA + 260 tyr1_tRNA + 520 val1_tRNA + 160 val2_tRNA + 340 val3_tRNA. tl_elo_b3559_20_rib2, no gene assigned.
- 27520 EF-G.GTP + 2880 EF-Tu.GTP.ala1-tRNA + 520 EF-Tu.GTP.ala2-tRNA + 1880 EF-Tu.GTP.arg1-tRNA + 960 EF-Tu.GTP.asn1-tRNA + 2040 EF-Tu.GTP.asp1-tRNA + 120 EF-Tu.GTP.cysT-tRNA + 760 EF-Tu.GTP.gln1-tRNA + 240 EF-Tu.GTP.gln2-tRNA + 2200 EF-Tu.GTP.glu1-tRNA + 1400 EF-Tu.GTP.gly1-tRNA + 120 EF-Tu.GTP.glyU-tRNA + 400 EF-Tu.GTP.hisR-tRNA + 1280 EF-Tu.GTP.ile1-tRNA + 2520 EF-Tu.GTP.leu1-tRNA + 160 EF-Tu.GTP.leu2-tRNA + 280 EF-Tu.GTP.leuU-tRNA + 40 EF-Tu.GTP.leuW-tRNA + 40 EF-Tu.GTP.leuZ-tRNA + 1640 EF-Tu.GTP.lys1-tRNA + 600 EF-Tu.GTP.met1-tRNA + 1200 EF-Tu.GTP.phe1-tRNA + 1080 EF-Tu.GTP.pro1-tRNA + 120 EF-Tu.GTP.proM-tRNA + 160 EF-Tu.GTP.ser1-tRNA + 240 EF-Tu.GTP.ser2-tRNA + 160 EF-Tu.GTP.ser3-tRNA + 280 EF-Tu.GTP.serV-tRNA + 920 EF-Tu.GTP.thr1-tRNA + 320 EF-Tu.GTP.thr2-tRNA + 120 EF-Tu.GTP.thr3-tRNA + 280 EF-Tu.GTP.trpT-tRNA + 520 EF-Tu.GTP.tyr1-tRNA + 1040 EF-Tu.GTP.val1-tRNA + 320 EF-Tu.GTP.val2-tRNA + 680 EF-Tu.GTP.val3-tRNA + 137600 mg2 + rib_ini_b3559_40 -> rib_70_elo1_b3559_40_cplx. tl_elo_b3559_40_rib1, no gene assigned.
- 27480 H2O + rib_70_elo1_b3559_40_cplx -> 27480 EF-G.GDP + 27480 EF-Tu.GDP + 2880 ala1_tRNA + 520 ala2_tRNA + 1880 arg1_tRNA + 960 asn1_tRNA + 2040 asp1_tRNA + 120 cysT_tRNA + 40 fmet_tRNA + 760 gln1_tRNA + 200 gln2_tRNA + 2200 glu1_tRNA + 1400 gly1_tRNA + 120 glyU_tRNA + 54960 H+ + 400 hisR_tRNA + 1280 ile1_tRNA + 2520 leu1_tRNA + 160 leu2_tRNA + 280 leuU_tRNA + 40 leuW_tRNA + 40 leuZ_tRNA + 1640 lys1_tRNA + 600 met1_tRNA + 137600 mg2 + 1200 phe1_tRNA + 54960 Phosphate + 1080 pro1_tRNA + 120 proM_tRNA + rib_70_elo2_b3559_40_cplx + 160 ser1_tRNA + 240 ser2_tRNA + 160 ser3_tRNA + 280 serV_tRNA + 920 thr1_tRNA + 320 thr2_tRNA + 120 thr3_tRNA + 280 trpT_tRNA + 520 tyr1_tRNA + 1040 val1_tRNA + 320 val2_tRNA + 680 val3_tRNA. tl_elo_b3559_40_rib2, no gene assigned.
- 5134 EF-G.GTP + 221 EF-Tu.GTP.ala1-tRNA + 119 EF-Tu.GTP.ala2-tRNA + 255 EF-Tu.GTP.arg1-tRNA + 17 EF-Tu.GTP.argW-tRNA + 187 EF-Tu.GTP.asn1-tRNA + 272 EF-Tu.GTP.asp1-tRNA + 85 EF-Tu.GTP.cysT-tRNA + 306 EF-Tu.GTP.gln1-tRNA + 34 EF-Tu.GTP.gln2-tRNA + 408 EF-Tu.GTP.glu1-tRNA + 323 EF-Tu.GTP.gly1-tRNA + 34 EF-Tu.GTP.glyT-tRNA + 17 EF-Tu.GTP.glyU-tRNA + 85 EF-Tu.GTP.hisR-tRNA + 204 EF-Tu.GTP.ile1-tRNA + 425 EF-Tu.GTP.leu1-tRNA + 34 EF-Tu.GTP.leu2-tRNA + 34 EF-Tu.GTP.leuU-tRNA + 34 EF-Tu.GTP.leuZ-tRNA + 187 EF-Tu.GTP.lys1-tRNA + 119 EF-Tu.GTP.met1-tRNA + 221 EF-Tu.GTP.phe1-tRNA + 170 EF-Tu.GTP.pro1-tRNA + 17 EF-Tu.GTP.pro2-tRNA + 17 EF-Tu.GTP.proL-tRNA + 85 EF-Tu.GTP.proM-tRNA + 51 EF-Tu.GTP.ser1-tRNA + 51 EF-Tu.GTP.ser2-tRNA + 17 EF-Tu.GTP.ser3-tRNA + 51 EF-Tu.GTP.serV-tRNA + 255 EF-Tu.GTP.thr1-tRNA + 51 EF-Tu.GTP.thr2-tRNA + 34 EF-Tu.GTP.thr3-tRNA + 102 EF-Tu.GTP.trpT-tRNA + 306 EF-Tu.GTP.tyr1-tRNA + 153 EF-Tu.GTP.val1-tRNA + 68 EF-Tu.GTP.val2-tRNA + 85 EF-Tu.GTP.val3-tRNA + 25670 mg2 + rib_ini_b3560_17 -> rib_70_elo1_b3560_17_cplx. tl_elo_b3560_17_rib1, no gene assigned.
- 5117 H2O + rib_70_elo1_b3560_17_cplx -> 5117 EF-G.GDP + 5117 EF-Tu.GDP + 221 ala1_tRNA + 119 ala2_tRNA + 255 arg1_tRNA + 17 argW_tRNA + 187 asn1_tRNA + 272 asp1_tRNA + 85 cysT_tRNA + 17 fmet_tRNA + 306 gln1_tRNA + 34 gln2_tRNA + 408 glu1_tRNA + 323 gly1_tRNA + 34 glyT_tRNA + 17 glyU_tRNA + 10234 H+ + 85 hisR_tRNA + 204 ile1_tRNA + 425 leu1_tRNA + 34 leu2_tRNA + 34 leuU_tRNA + 34 leuZ_tRNA + 170 lys1_tRNA + 119 met1_tRNA + 25670 mg2 + 221 phe1_tRNA + 10234 Phosphate + 170 pro1_tRNA + 17 pro2_tRNA + 17 proL_tRNA + 85 proM_tRNA + rib_70_elo2_b3560_17_cplx + 51 ser1_tRNA + 51 ser2_tRNA + 17 ser3_tRNA + 51 serV_tRNA + 255 thr1_tRNA + 51 thr2_tRNA + 34 thr3_tRNA + 102 trpT_tRNA + 306 tyr1_tRNA + 153 val1_tRNA + 68 val2_tRNA + 85 val3_tRNA. tl_elo_b3560_17_rib2, no gene assigned.
- 302 EF-G.GTP + 13 EF-Tu.GTP.ala1-tRNA + 7 EF-Tu.GTP.ala2-tRNA + 15 EF-Tu.GTP.arg1-tRNA + EF-Tu.GTP.argW-tRNA + 11 EF-Tu.GTP.asn1-tRNA + 16 EF-Tu.GTP.asp1-tRNA + 5 EF-Tu.GTP.cysT-tRNA + 18 EF-Tu.GTP.gln1-tRNA + 2 EF-Tu.GTP.gln2-tRNA + 24 EF-Tu.GTP.glu1-tRNA + 19 EF-Tu.GTP.gly1-tRNA + 2 EF-Tu.GTP.glyT-tRNA + EF-Tu.GTP.glyU-tRNA + 5 EF-Tu.GTP.hisR-tRNA + 12 EF-Tu.GTP.ile1-tRNA + 25 EF-Tu.GTP.leu1-tRNA + 2 EF-Tu.GTP.leu2-tRNA + 2 EF-Tu.GTP.leuU-tRNA + 2 EF-Tu.GTP.leuZ-tRNA + 11 EF-Tu.GTP.lys1-tRNA + 7 EF-Tu.GTP.met1-tRNA + 13 EF-Tu.GTP.phe1-tRNA + 10 EF-Tu.GTP.pro1-tRNA + EF-Tu.GTP.pro2-tRNA + EF-Tu.GTP.proL-tRNA + 5 EF-Tu.GTP.proM-tRNA + 3 EF-Tu.GTP.ser1-tRNA + 3 EF-Tu.GTP.ser2-tRNA + EF-Tu.GTP.ser3-tRNA + 3 EF-Tu.GTP.serV-tRNA + 15 EF-Tu.GTP.thr1-tRNA + 3 EF-Tu.GTP.thr2-tRNA + 2 EF-Tu.GTP.thr3-tRNA + 6 EF-Tu.GTP.trpT-tRNA + 18 EF-Tu.GTP.tyr1-tRNA + 9 EF-Tu.GTP.val1-tRNA + 4 EF-Tu.GTP.val2-tRNA + 5 EF-Tu.GTP.val3-tRNA + 1510 mg2 + rib_ini_b3560_1 -> rib_70_elo1_b3560_1_cplx. tl_elo_b3560_1_rib1, no gene assigned.
- 301 H2O + rib_70_elo1_b3560_1_cplx -> 301 EF-G.GDP + 301 EF-Tu.GDP + 13 ala1_tRNA + 7 ala2_tRNA + 15 arg1_tRNA + argW_tRNA + 11 asn1_tRNA + 16 asp1_tRNA + 5 cysT_tRNA + fmet_tRNA + 18 gln1_tRNA + 2 gln2_tRNA + 24 glu1_tRNA + 19 gly1_tRNA + 2 glyT_tRNA + glyU_tRNA + 602 H+ + 5 hisR_tRNA + 12 ile1_tRNA + 25 leu1_tRNA + 2 leu2_tRNA + 2 leuU_tRNA + 2 leuZ_tRNA + 10 lys1_tRNA + 7 met1_tRNA + 1510 mg2 + 13 phe1_tRNA + 602 Phosphate + 10 pro1_tRNA + pro2_tRNA + proL_tRNA + 5 proM_tRNA + rib_70_elo2_b3560_1_cplx + 3 ser1_tRNA + 3 ser2_tRNA + ser3_tRNA + 3 serV_tRNA + 15 thr1_tRNA + 3 thr2_tRNA + 2 thr3_tRNA + 6 trpT_tRNA + 18 tyr1_tRNA + 9 val1_tRNA + 4 val2_tRNA + 5 val3_tRNA. tl_elo_b3560_1_rib2, no gene assigned.
- 2416 EF-G.GTP + 104 EF-Tu.GTP.ala1-tRNA + 56 EF-Tu.GTP.ala2-tRNA + 120 EF-Tu.GTP.arg1-tRNA + 8 EF-Tu.GTP.argW-tRNA + 88 EF-Tu.GTP.asn1-tRNA + 128 EF-Tu.GTP.asp1-tRNA + 40 EF-Tu.GTP.cysT-tRNA + 144 EF-Tu.GTP.gln1-tRNA + 16 EF-Tu.GTP.gln2-tRNA + 192 EF-Tu.GTP.glu1-tRNA + 152 EF-Tu.GTP.gly1-tRNA + 16 EF-Tu.GTP.glyT-tRNA + 8 EF-Tu.GTP.glyU-tRNA + 40 EF-Tu.GTP.hisR-tRNA + 96 EF-Tu.GTP.ile1-tRNA + 200 EF-Tu.GTP.leu1-tRNA + 16 EF-Tu.GTP.leu2-tRNA + 16 EF-Tu.GTP.leuU-tRNA + 16 EF-Tu.GTP.leuZ-tRNA + 88 EF-Tu.GTP.lys1-tRNA + 56 EF-Tu.GTP.met1-tRNA + 104 EF-Tu.GTP.phe1-tRNA + 80 EF-Tu.GTP.pro1-tRNA + 8 EF-Tu.GTP.pro2-tRNA + 8 EF-Tu.GTP.proL-tRNA + 40 EF-Tu.GTP.proM-tRNA + 24 EF-Tu.GTP.ser1-tRNA + 24 EF-Tu.GTP.ser2-tRNA + 8 EF-Tu.GTP.ser3-tRNA + 24 EF-Tu.GTP.serV-tRNA + 120 EF-Tu.GTP.thr1-tRNA + 24 EF-Tu.GTP.thr2-tRNA + 16 EF-Tu.GTP.thr3-tRNA + 48 EF-Tu.GTP.trpT-tRNA + 144 EF-Tu.GTP.tyr1-tRNA + 72 EF-Tu.GTP.val1-tRNA + 32 EF-Tu.GTP.val2-tRNA + 40 EF-Tu.GTP.val3-tRNA + 12080 mg2 + rib_ini_b3560_8 -> rib_70_elo1_b3560_8_cplx. tl_elo_b3560_8_rib1, no gene assigned.
- 2408 H2O + rib_70_elo1_b3560_8_cplx -> 2408 EF-G.GDP + 2408 EF-Tu.GDP + 104 ala1_tRNA + 56 ala2_tRNA + 120 arg1_tRNA + 8 argW_tRNA + 88 asn1_tRNA + 128 asp1_tRNA + 40 cysT_tRNA + 8 fmet_tRNA + 144 gln1_tRNA + 16 gln2_tRNA + 192 glu1_tRNA + 152 gly1_tRNA + 16 glyT_tRNA + 8 glyU_tRNA + 4816 H+ + 40 hisR_tRNA + 96 ile1_tRNA + 200 leu1_tRNA + 16 leu2_tRNA + 16 leuU_tRNA + 16 leuZ_tRNA + 80 lys1_tRNA + 56 met1_tRNA + 12080 mg2 + 104 phe1_tRNA + 4816 Phosphate + 80 pro1_tRNA + 8 pro2_tRNA + 8 proL_tRNA + 40 proM_tRNA + rib_70_elo2_b3560_8_cplx + 24 ser1_tRNA + 24 ser2_tRNA + 8 ser3_tRNA + 24 serV_tRNA + 120 thr1_tRNA + 24 thr2_tRNA + 16 thr3_tRNA + 48 trpT_tRNA + 144 tyr1_tRNA + 72 val1_tRNA + 32 val2_tRNA + 40 val3_tRNA. tl_elo_b3560_8_rib2, no gene assigned.
- 6762 EF-G.GTP + 728 EF-Tu.GTP.ala1-tRNA + 112 EF-Tu.GTP.ala2-tRNA + 294 EF-Tu.GTP.arg1-tRNA + 14 EF-Tu.GTP.argW-tRNA + 42 EF-Tu.GTP.argX-tRNA + 140 EF-Tu.GTP.asn1-tRNA + 364 EF-Tu.GTP.asp1-tRNA + 84 EF-Tu.GTP.cysT-tRNA + 294 EF-Tu.GTP.gln1-tRNA + 168 EF-Tu.GTP.gln2-tRNA + 350 EF-Tu.GTP.glu1-tRNA + 378 EF-Tu.GTP.gly1-tRNA + 42 EF-Tu.GTP.glyT-tRNA + 168 EF-Tu.GTP.glyU-tRNA + 168 EF-Tu.GTP.hisR-tRNA + 182 EF-Tu.GTP.ile1-tRNA + 28 EF-Tu.GTP.ile2-tRNA + 294 EF-Tu.GTP.leu1-tRNA + 168 EF-Tu.GTP.leu2-tRNA + 112 EF-Tu.GTP.leuU-tRNA + 56 EF-Tu.GTP.leuW-tRNA + 182 EF-Tu.GTP.leuZ-tRNA + 196 EF-Tu.GTP.lys1-tRNA + 238 EF-Tu.GTP.met1-tRNA + 140 EF-Tu.GTP.phe1-tRNA + 126 EF-Tu.GTP.pro1-tRNA + 56 EF-Tu.GTP.pro2-tRNA + 56 EF-Tu.GTP.proL-tRNA + 154 EF-Tu.GTP.proM-tRNA + 14 EF-Tu.GTP.ser1-tRNA + 56 EF-Tu.GTP.ser2-tRNA + 126 EF-Tu.GTP.ser3-tRNA + 182 EF-Tu.GTP.serV-tRNA + 84 EF-Tu.GTP.thr1-tRNA + 70 EF-Tu.GTP.thr2-tRNA + 112 EF-Tu.GTP.thr3-tRNA + 168 EF-Tu.GTP.trpT-tRNA + 154 EF-Tu.GTP.tyr1-tRNA + 182 EF-Tu.GTP.val1-tRNA + 98 EF-Tu.GTP.val2-tRNA + 182 EF-Tu.GTP.val3-tRNA + 33810 mg2 + rib_ini_b3564_14 -> rib_70_elo1_b3564_14_cplx. tl_elo_b3564_14_rib1, no gene assigned.
- 6748 H2O + rib_70_elo1_b3564_14_cplx -> 6748 EF-G.GDP + 6748 EF-Tu.GDP + 714 ala1_tRNA + 112 ala2_tRNA + 294 arg1_tRNA + 14 argW_tRNA + 42 argX_tRNA + 140 asn1_tRNA + 364 asp1_tRNA + 84 cysT_tRNA + 14 fmet_tRNA + 294 gln1_tRNA + 168 gln2_tRNA + 350 glu1_tRNA + 378 gly1_tRNA + 42 glyT_tRNA + 168 glyU_tRNA + 13496 H+ + 168 hisR_tRNA + 182 ile1_tRNA + 28 ile2_tRNA + 294 leu1_tRNA + 168 leu2_tRNA + 112 leuU_tRNA + 56 leuW_tRNA + 182 leuZ_tRNA + 196 lys1_tRNA + 238 met1_tRNA + 33810 mg2 + 140 phe1_tRNA + 13496 Phosphate + 126 pro1_tRNA + 56 pro2_tRNA + 56 proL_tRNA + 154 proM_tRNA + rib_70_elo2_b3564_14_cplx + 14 ser1_tRNA + 56 ser2_tRNA + 126 ser3_tRNA + 182 serV_tRNA + 84 thr1_tRNA + 70 thr2_tRNA + 112 thr3_tRNA + 168 trpT_tRNA + 154 tyr1_tRNA + 182 val1_tRNA + 98 val2_tRNA + 182 val3_tRNA. tl_elo_b3564_14_rib2, no gene assigned.
- 483 EF-G.GTP + 52 EF-Tu.GTP.ala1-tRNA + 8 EF-Tu.GTP.ala2-tRNA + 21 EF-Tu.GTP.arg1-tRNA + EF-Tu.GTP.argW-tRNA + 3 EF-Tu.GTP.argX-tRNA + 10 EF-Tu.GTP.asn1-tRNA + 26 EF-Tu.GTP.asp1-tRNA + 6 EF-Tu.GTP.cysT-tRNA + 21 EF-Tu.GTP.gln1-tRNA + 12 EF-Tu.GTP.gln2-tRNA + 25 EF-Tu.GTP.glu1-tRNA + 27 EF-Tu.GTP.gly1-tRNA + 3 EF-Tu.GTP.glyT-tRNA + 12 EF-Tu.GTP.glyU-tRNA + 12 EF-Tu.GTP.hisR-tRNA + 13 EF-Tu.GTP.ile1-tRNA + 2 EF-Tu.GTP.ile2-tRNA + 21 EF-Tu.GTP.leu1-tRNA + 12 EF-Tu.GTP.leu2-tRNA + 8 EF-Tu.GTP.leuU-tRNA + 4 EF-Tu.GTP.leuW-tRNA + 13 EF-Tu.GTP.leuZ-tRNA + 14 EF-Tu.GTP.lys1-tRNA + 17 EF-Tu.GTP.met1-tRNA + 10 EF-Tu.GTP.phe1-tRNA + 9 EF-Tu.GTP.pro1-tRNA + 4 EF-Tu.GTP.pro2-tRNA + 4 EF-Tu.GTP.proL-tRNA + 11 EF-Tu.GTP.proM-tRNA + EF-Tu.GTP.ser1-tRNA + 4 EF-Tu.GTP.ser2-tRNA + 9 EF-Tu.GTP.ser3-tRNA + 13 EF-Tu.GTP.serV-tRNA + 6 EF-Tu.GTP.thr1-tRNA + 5 EF-Tu.GTP.thr2-tRNA + 8 EF-Tu.GTP.thr3-tRNA + 12 EF-Tu.GTP.trpT-tRNA + 11 EF-Tu.GTP.tyr1-tRNA + 13 EF-Tu.GTP.val1-tRNA + 7 EF-Tu.GTP.val2-tRNA + 13 EF-Tu.GTP.val3-tRNA + 2415 mg2 + rib_ini_b3564_1 -> rib_70_elo1_b3564_1_cplx. tl_elo_b3564_1_rib1, no gene assigned.
- 482 H2O + rib_70_elo1_b3564_1_cplx -> 482 EF-G.GDP + 482 EF-Tu.GDP + 51 ala1_tRNA + 8 ala2_tRNA + 21 arg1_tRNA + argW_tRNA + 3 argX_tRNA + 10 asn1_tRNA + 26 asp1_tRNA + 6 cysT_tRNA + fmet_tRNA + 21 gln1_tRNA + 12 gln2_tRNA + 25 glu1_tRNA + 27 gly1_tRNA + 3 glyT_tRNA + 12 glyU_tRNA + 964 H+ + 12 hisR_tRNA + 13 ile1_tRNA + 2 ile2_tRNA + 21 leu1_tRNA + 12 leu2_tRNA + 8 leuU_tRNA + 4 leuW_tRNA + 13 leuZ_tRNA + 14 lys1_tRNA + 17 met1_tRNA + 2415 mg2 + 10 phe1_tRNA + 964 Phosphate + 9 pro1_tRNA + 4 pro2_tRNA + 4 proL_tRNA + 11 proM_tRNA + rib_70_elo2_b3564_1_cplx + ser1_tRNA + 4 ser2_tRNA + 9 ser3_tRNA + 13 serV_tRNA + 6 thr1_tRNA + 5 thr2_tRNA + 8 thr3_tRNA + 12 trpT_tRNA + 11 tyr1_tRNA + 13 val1_tRNA + 7 val2_tRNA + 13 val3_tRNA. tl_elo_b3564_1_rib2, no gene assigned.
- 13524 EF-G.GTP + 1456 EF-Tu.GTP.ala1-tRNA + 224 EF-Tu.GTP.ala2-tRNA + 588 EF-Tu.GTP.arg1-tRNA + 28 EF-Tu.GTP.argW-tRNA + 84 EF-Tu.GTP.argX-tRNA + 280 EF-Tu.GTP.asn1-tRNA + 728 EF-Tu.GTP.asp1-tRNA + 168 EF-Tu.GTP.cysT-tRNA + 588 EF-Tu.GTP.gln1-tRNA + 336 EF-Tu.GTP.gln2-tRNA + 700 EF-Tu.GTP.glu1-tRNA + 756 EF-Tu.GTP.gly1-tRNA + 84 EF-Tu.GTP.glyT-tRNA + 336 EF-Tu.GTP.glyU-tRNA + 336 EF-Tu.GTP.hisR-tRNA + 364 EF-Tu.GTP.ile1-tRNA + 56 EF-Tu.GTP.ile2-tRNA + 588 EF-Tu.GTP.leu1-tRNA + 336 EF-Tu.GTP.leu2-tRNA + 224 EF-Tu.GTP.leuU-tRNA + 112 EF-Tu.GTP.leuW-tRNA + 364 EF-Tu.GTP.leuZ-tRNA + 392 EF-Tu.GTP.lys1-tRNA + 476 EF-Tu.GTP.met1-tRNA + 280 EF-Tu.GTP.phe1-tRNA + 252 EF-Tu.GTP.pro1-tRNA + 112 EF-Tu.GTP.pro2-tRNA + 112 EF-Tu.GTP.proL-tRNA + 308 EF-Tu.GTP.proM-tRNA + 28 EF-Tu.GTP.ser1-tRNA + 112 EF-Tu.GTP.ser2-tRNA + 252 EF-Tu.GTP.ser3-tRNA + 364 EF-Tu.GTP.serV-tRNA + 168 EF-Tu.GTP.thr1-tRNA + 140 EF-Tu.GTP.thr2-tRNA + 224 EF-Tu.GTP.thr3-tRNA + 336 EF-Tu.GTP.trpT-tRNA + 308 EF-Tu.GTP.tyr1-tRNA + 364 EF-Tu.GTP.val1-tRNA + 196 EF-Tu.GTP.val2-tRNA + 364 EF-Tu.GTP.val3-tRNA + 67620 mg2 + rib_ini_b3564_28 -> rib_70_elo1_b3564_28_cplx. tl_elo_b3564_28_rib1, no gene assigned.
- 13496 H2O + rib_70_elo1_b3564_28_cplx -> 13496 EF-G.GDP + 13496 EF-Tu.GDP + 1428 ala1_tRNA + 224 ala2_tRNA + 588 arg1_tRNA + 28 argW_tRNA + 84 argX_tRNA + 280 asn1_tRNA + 728 asp1_tRNA + 168 cysT_tRNA + 28 fmet_tRNA + 588 gln1_tRNA + 336 gln2_tRNA + 700 glu1_tRNA + 756 gly1_tRNA + 84 glyT_tRNA + 336 glyU_tRNA + 26992 H+ + 336 hisR_tRNA + 364 ile1_tRNA + 56 ile2_tRNA + 588 leu1_tRNA + 336 leu2_tRNA + 224 leuU_tRNA + 112 leuW_tRNA + 364 leuZ_tRNA + 392 lys1_tRNA + 476 met1_tRNA + 67620 mg2 + 280 phe1_tRNA + 26992 Phosphate + 252 pro1_tRNA + 112 pro2_tRNA + 112 proL_tRNA + 308 proM_tRNA + rib_70_elo2_b3564_28_cplx + 28 ser1_tRNA + 112 ser2_tRNA + 252 ser3_tRNA + 364 serV_tRNA + 168 thr1_tRNA + 140 thr2_tRNA + 224 thr3_tRNA + 336 trpT_tRNA + 308 tyr1_tRNA + 364 val1_tRNA + 196 val2_tRNA + 364 val3_tRNA. tl_elo_b3564_28_rib2, no gene assigned.
- 5268 EF-G.GTP + 408 EF-Tu.GTP.ala1-tRNA + 120 EF-Tu.GTP.ala2-tRNA + 228 EF-Tu.GTP.arg1-tRNA + 240 EF-Tu.GTP.asn1-tRNA + 288 EF-Tu.GTP.asp1-tRNA + 48 EF-Tu.GTP.cysT-tRNA + 156 EF-Tu.GTP.gln1-tRNA + 144 EF-Tu.GTP.gln2-tRNA + 396 EF-Tu.GTP.glu1-tRNA + 420 EF-Tu.GTP.gly1-tRNA + 12 EF-Tu.GTP.glyT-tRNA + 24 EF-Tu.GTP.glyU-tRNA + 228 EF-Tu.GTP.hisR-tRNA + 144 EF-Tu.GTP.ile1-tRNA + 12 EF-Tu.GTP.ile2-tRNA + 300 EF-Tu.GTP.leu1-tRNA + 96 EF-Tu.GTP.leu2-tRNA + 48 EF-Tu.GTP.leuU-tRNA + 60 EF-Tu.GTP.leuZ-tRNA + 288 EF-Tu.GTP.lys1-tRNA + 132 EF-Tu.GTP.met1-tRNA + 300 EF-Tu.GTP.phe1-tRNA + 84 EF-Tu.GTP.pro1-tRNA + 48 EF-Tu.GTP.pro2-tRNA + 12 EF-Tu.GTP.proL-tRNA + 24 EF-Tu.GTP.proM-tRNA + 36 EF-Tu.GTP.ser1-tRNA + 36 EF-Tu.GTP.ser2-tRNA + 12 EF-Tu.GTP.ser3-tRNA + 36 EF-Tu.GTP.serT-tRNA + 72 EF-Tu.GTP.serV-tRNA + 96 EF-Tu.GTP.thr1-tRNA + 12 EF-Tu.GTP.thr2-tRNA + 96 EF-Tu.GTP.thr3-tRNA + 24 EF-Tu.GTP.thrU-tRNA + 96 EF-Tu.GTP.trpT-tRNA + 216 EF-Tu.GTP.tyr1-tRNA + 132 EF-Tu.GTP.val1-tRNA + 72 EF-Tu.GTP.val2-tRNA + 72 EF-Tu.GTP.val3-tRNA + 26340 mg2 + rib_ini_b3565_12 -> rib_70_elo1_b3565_12_cplx. tl_elo_b3565_12_rib1, no gene assigned.
- 5256 H2O + rib_70_elo1_b3565_12_cplx -> 5256 EF-G.GDP + 5256 EF-Tu.GDP + 408 ala1_tRNA + 120 ala2_tRNA + 228 arg1_tRNA + 240 asn1_tRNA + 288 asp1_tRNA + 48 cysT_tRNA + 12 fmet_tRNA + 156 gln1_tRNA + 144 gln2_tRNA + 396 glu1_tRNA + 420 gly1_tRNA + 12 glyT_tRNA + 24 glyU_tRNA + 10512 H+ + 228 hisR_tRNA + 144 ile1_tRNA + 12 ile2_tRNA + 300 leu1_tRNA + 96 leu2_tRNA + 48 leuU_tRNA + 60 leuZ_tRNA + 276 lys1_tRNA + 132 met1_tRNA + 26340 mg2 + 300 phe1_tRNA + 10512 Phosphate + 84 pro1_tRNA + 48 pro2_tRNA + 12 proL_tRNA + 24 proM_tRNA + rib_70_elo2_b3565_12_cplx + 36 ser1_tRNA + 36 ser2_tRNA + 12 ser3_tRNA + 36 serT_tRNA + 72 serV_tRNA + 96 thr1_tRNA + 12 thr2_tRNA + 96 thr3_tRNA + 24 thrU_tRNA + 96 trpT_tRNA + 216 tyr1_tRNA + 132 val1_tRNA + 72 val2_tRNA + 72 val3_tRNA. tl_elo_b3565_12_rib2, no gene assigned.
- 439 EF-G.GTP + 34 EF-Tu.GTP.ala1-tRNA + 10 EF-Tu.GTP.ala2-tRNA + 19 EF-Tu.GTP.arg1-tRNA + 20 EF-Tu.GTP.asn1-tRNA + 24 EF-Tu.GTP.asp1-tRNA + 4 EF-Tu.GTP.cysT-tRNA + 13 EF-Tu.GTP.gln1-tRNA + 12 EF-Tu.GTP.gln2-tRNA + 33 EF-Tu.GTP.glu1-tRNA + 35 EF-Tu.GTP.gly1-tRNA + EF-Tu.GTP.glyT-tRNA + 2 EF-Tu.GTP.glyU-tRNA + 19 EF-Tu.GTP.hisR-tRNA + 12 EF-Tu.GTP.ile1-tRNA + EF-Tu.GTP.ile2-tRNA + 25 EF-Tu.GTP.leu1-tRNA + 8 EF-Tu.GTP.leu2-tRNA + 4 EF-Tu.GTP.leuU-tRNA + 5 EF-Tu.GTP.leuZ-tRNA + 24 EF-Tu.GTP.lys1-tRNA + 11 EF-Tu.GTP.met1-tRNA + 25 EF-Tu.GTP.phe1-tRNA + 7 EF-Tu.GTP.pro1-tRNA + 4 EF-Tu.GTP.pro2-tRNA + EF-Tu.GTP.proL-tRNA + 2 EF-Tu.GTP.proM-tRNA + 3 EF-Tu.GTP.ser1-tRNA + 3 EF-Tu.GTP.ser2-tRNA + EF-Tu.GTP.ser3-tRNA + 3 EF-Tu.GTP.serT-tRNA + 6 EF-Tu.GTP.serV-tRNA + 8 EF-Tu.GTP.thr1-tRNA + EF-Tu.GTP.thr2-tRNA + 8 EF-Tu.GTP.thr3-tRNA + 2 EF-Tu.GTP.thrU-tRNA + 8 EF-Tu.GTP.trpT-tRNA + 18 EF-Tu.GTP.tyr1-tRNA + 11 EF-Tu.GTP.val1-tRNA + 6 EF-Tu.GTP.val2-tRNA + 6 EF-Tu.GTP.val3-tRNA + 2195 mg2 + rib_ini_b3565_1 -> rib_70_elo1_b3565_1_cplx. tl_elo_b3565_1_rib1, no gene assigned.
- 438 H2O + rib_70_elo1_b3565_1_cplx -> 438 EF-G.GDP + 438 EF-Tu.GDP + 34 ala1_tRNA + 10 ala2_tRNA + 19 arg1_tRNA + 20 asn1_tRNA + 24 asp1_tRNA + 4 cysT_tRNA + fmet_tRNA + 13 gln1_tRNA + 12 gln2_tRNA + 33 glu1_tRNA + 35 gly1_tRNA + glyT_tRNA + 2 glyU_tRNA + 876 H+ + 19 hisR_tRNA + 12 ile1_tRNA + ile2_tRNA + 25 leu1_tRNA + 8 leu2_tRNA + 4 leuU_tRNA + 5 leuZ_tRNA + 23 lys1_tRNA + 11 met1_tRNA + 2195 mg2 + 25 phe1_tRNA + 876 Phosphate + 7 pro1_tRNA + 4 pro2_tRNA + proL_tRNA + 2 proM_tRNA + rib_70_elo2_b3565_1_cplx + 3 ser1_tRNA + 3 ser2_tRNA + ser3_tRNA + 3 serT_tRNA + 6 serV_tRNA + 8 thr1_tRNA + thr2_tRNA + 8 thr3_tRNA + 2 thrU_tRNA + 8 trpT_tRNA + 18 tyr1_tRNA + 11 val1_tRNA + 6 val2_tRNA + 6 val3_tRNA. tl_elo_b3565_1_rib2, no gene assigned.
- 10975 EF-G.GTP + 850 EF-Tu.GTP.ala1-tRNA + 250 EF-Tu.GTP.ala2-tRNA + 475 EF-Tu.GTP.arg1-tRNA + 500 EF-Tu.GTP.asn1-tRNA + 600 EF-Tu.GTP.asp1-tRNA + 100 EF-Tu.GTP.cysT-tRNA + 325 EF-Tu.GTP.gln1-tRNA + 300 EF-Tu.GTP.gln2-tRNA + 825 EF-Tu.GTP.glu1-tRNA + 875 EF-Tu.GTP.gly1-tRNA + 25 EF-Tu.GTP.glyT-tRNA + 50 EF-Tu.GTP.glyU-tRNA + 475 EF-Tu.GTP.hisR-tRNA + 300 EF-Tu.GTP.ile1-tRNA + 25 EF-Tu.GTP.ile2-tRNA + 625 EF-Tu.GTP.leu1-tRNA + 200 EF-Tu.GTP.leu2-tRNA + 100 EF-Tu.GTP.leuU-tRNA + 125 EF-Tu.GTP.leuZ-tRNA + 600 EF-Tu.GTP.lys1-tRNA + 275 EF-Tu.GTP.met1-tRNA + 625 EF-Tu.GTP.phe1-tRNA + 175 EF-Tu.GTP.pro1-tRNA + 100 EF-Tu.GTP.pro2-tRNA + 25 EF-Tu.GTP.proL-tRNA + 50 EF-Tu.GTP.proM-tRNA + 75 EF-Tu.GTP.ser1-tRNA + 75 EF-Tu.GTP.ser2-tRNA + 25 EF-Tu.GTP.ser3-tRNA + 75 EF-Tu.GTP.serT-tRNA + 150 EF-Tu.GTP.serV-tRNA + 200 EF-Tu.GTP.thr1-tRNA + 25 EF-Tu.GTP.thr2-tRNA + 200 EF-Tu.GTP.thr3-tRNA + 50 EF-Tu.GTP.thrU-tRNA + 200 EF-Tu.GTP.trpT-tRNA + 450 EF-Tu.GTP.tyr1-tRNA + 275 EF-Tu.GTP.val1-tRNA + 150 EF-Tu.GTP.val2-tRNA + 150 EF-Tu.GTP.val3-tRNA + 54875 mg2 + rib_ini_b3565_25 -> rib_70_elo1_b3565_25_cplx. tl_elo_b3565_25_rib1, no gene assigned.
- 10950 H2O + rib_70_elo1_b3565_25_cplx -> 10950 EF-G.GDP + 10950 EF-Tu.GDP + 850 ala1_tRNA + 250 ala2_tRNA + 475 arg1_tRNA + 500 asn1_tRNA + 600 asp1_tRNA + 100 cysT_tRNA + 25 fmet_tRNA + 325 gln1_tRNA + 300 gln2_tRNA + 825 glu1_tRNA + 875 gly1_tRNA + 25 glyT_tRNA + 50 glyU_tRNA + 21900 H+ + 475 hisR_tRNA + 300 ile1_tRNA + 25 ile2_tRNA + 625 leu1_tRNA + 200 leu2_tRNA + 100 leuU_tRNA + 125 leuZ_tRNA + 575 lys1_tRNA + 275 met1_tRNA + 54875 mg2 + 625 phe1_tRNA + 21900 Phosphate + 175 pro1_tRNA + 100 pro2_tRNA + 25 proL_tRNA + 50 proM_tRNA + rib_70_elo2_b3565_25_cplx + 75 ser1_tRNA + 75 ser2_tRNA + 25 ser3_tRNA + 75 serT_tRNA + 150 serV_tRNA + 200 thr1_tRNA + 25 thr2_tRNA + 200 thr3_tRNA + 50 thrU_tRNA + 200 trpT_tRNA + 450 tyr1_tRNA + 275 val1_tRNA + 150 val2_tRNA + 150 val3_tRNA. tl_elo_b3565_25_rib2, no gene assigned.
- 6251 EF-G.GTP + 437 EF-Tu.GTP.ala1-tRNA + 209 EF-Tu.GTP.ala2-tRNA + 133 EF-Tu.GTP.arg1-tRNA + 19 EF-Tu.GTP.argX-tRNA + 494 EF-Tu.GTP.asn1-tRNA + 456 EF-Tu.GTP.asp1-tRNA + 19 EF-Tu.GTP.cysT-tRNA + 133 EF-Tu.GTP.gln1-tRNA + 152 EF-Tu.GTP.gln2-tRNA + 323 EF-Tu.GTP.glu1-tRNA + 380 EF-Tu.GTP.gly1-tRNA + 57 EF-Tu.GTP.glyT-tRNA + 38 EF-Tu.GTP.glyU-tRNA + 38 EF-Tu.GTP.hisR-tRNA + 437 EF-Tu.GTP.ile1-tRNA + 57 EF-Tu.GTP.ile2-tRNA + 171 EF-Tu.GTP.leu1-tRNA + 76 EF-Tu.GTP.leu2-tRNA + 190 EF-Tu.GTP.leuU-tRNA + 38 EF-Tu.GTP.leuW-tRNA + 114 EF-Tu.GTP.leuZ-tRNA + 551 EF-Tu.GTP.lys1-tRNA + 152 EF-Tu.GTP.met1-tRNA + 133 EF-Tu.GTP.phe1-tRNA + 95 EF-Tu.GTP.pro1-tRNA + 38 EF-Tu.GTP.pro2-tRNA + 19 EF-Tu.GTP.proL-tRNA + 19 EF-Tu.GTP.proM-tRNA + 57 EF-Tu.GTP.ser1-tRNA + 57 EF-Tu.GTP.ser2-tRNA + 38 EF-Tu.GTP.ser3-tRNA + 57 EF-Tu.GTP.serT-tRNA + 57 EF-Tu.GTP.serV-tRNA + 114 EF-Tu.GTP.thr1-tRNA + 38 EF-Tu.GTP.thr2-tRNA + 76 EF-Tu.GTP.thr3-tRNA + 57 EF-Tu.GTP.thrU-tRNA + 57 EF-Tu.GTP.trpT-tRNA + 114 EF-Tu.GTP.tyr1-tRNA + 247 EF-Tu.GTP.val1-tRNA + 133 EF-Tu.GTP.val2-tRNA + 171 EF-Tu.GTP.val3-tRNA + 31255 mg2 + rib_ini_b3566_19 -> rib_70_elo1_b3566_19_cplx. tl_elo_b3566_19_rib1, no gene assigned.
- 6232 H2O + rib_70_elo1_b3566_19_cplx -> 6232 EF-G.GDP + 6232 EF-Tu.GDP + 437 ala1_tRNA + 209 ala2_tRNA + 133 arg1_tRNA + 19 argX_tRNA + 494 asn1_tRNA + 456 asp1_tRNA + 19 cysT_tRNA + 19 fmet_tRNA + 133 gln1_tRNA + 152 gln2_tRNA + 323 glu1_tRNA + 380 gly1_tRNA + 57 glyT_tRNA + 38 glyU_tRNA + 12464 H+ + 38 hisR_tRNA + 437 ile1_tRNA + 57 ile2_tRNA + 152 leu1_tRNA + 76 leu2_tRNA + 190 leuU_tRNA + 38 leuW_tRNA + 114 leuZ_tRNA + 551 lys1_tRNA + 152 met1_tRNA + 31255 mg2 + 133 phe1_tRNA + 12464 Phosphate + 95 pro1_tRNA + 38 pro2_tRNA + 19 proL_tRNA + 19 proM_tRNA + rib_70_elo2_b3566_19_cplx + 57 ser1_tRNA + 57 ser2_tRNA + 38 ser3_tRNA + 57 serT_tRNA + 57 serV_tRNA + 114 thr1_tRNA + 38 thr2_tRNA + 76 thr3_tRNA + 57 thrU_tRNA + 57 trpT_tRNA + 114 tyr1_tRNA + 247 val1_tRNA + 133 val2_tRNA + 171 val3_tRNA. tl_elo_b3566_19_rib2, no gene assigned.
- 329 EF-G.GTP + 23 EF-Tu.GTP.ala1-tRNA + 11 EF-Tu.GTP.ala2-tRNA + 7 EF-Tu.GTP.arg1-tRNA + EF-Tu.GTP.argX-tRNA + 26 EF-Tu.GTP.asn1-tRNA + 24 EF-Tu.GTP.asp1-tRNA + EF-Tu.GTP.cysT-tRNA + 7 EF-Tu.GTP.gln1-tRNA + 8 EF-Tu.GTP.gln2-tRNA + 17 EF-Tu.GTP.glu1-tRNA + 20 EF-Tu.GTP.gly1-tRNA + 3 EF-Tu.GTP.glyT-tRNA + 2 EF-Tu.GTP.glyU-tRNA + 2 EF-Tu.GTP.hisR-tRNA + 23 EF-Tu.GTP.ile1-tRNA + 3 EF-Tu.GTP.ile2-tRNA + 9 EF-Tu.GTP.leu1-tRNA + 4 EF-Tu.GTP.leu2-tRNA + 10 EF-Tu.GTP.leuU-tRNA + 2 EF-Tu.GTP.leuW-tRNA + 6 EF-Tu.GTP.leuZ-tRNA + 29 EF-Tu.GTP.lys1-tRNA + 8 EF-Tu.GTP.met1-tRNA + 7 EF-Tu.GTP.phe1-tRNA + 5 EF-Tu.GTP.pro1-tRNA + 2 EF-Tu.GTP.pro2-tRNA + EF-Tu.GTP.proL-tRNA + EF-Tu.GTP.proM-tRNA + 3 EF-Tu.GTP.ser1-tRNA + 3 EF-Tu.GTP.ser2-tRNA + 2 EF-Tu.GTP.ser3-tRNA + 3 EF-Tu.GTP.serT-tRNA + 3 EF-Tu.GTP.serV-tRNA + 6 EF-Tu.GTP.thr1-tRNA + 2 EF-Tu.GTP.thr2-tRNA + 4 EF-Tu.GTP.thr3-tRNA + 3 EF-Tu.GTP.thrU-tRNA + 3 EF-Tu.GTP.trpT-tRNA + 6 EF-Tu.GTP.tyr1-tRNA + 13 EF-Tu.GTP.val1-tRNA + 7 EF-Tu.GTP.val2-tRNA + 9 EF-Tu.GTP.val3-tRNA + 1645 mg2 + rib_ini_b3566_1 -> rib_70_elo1_b3566_1_cplx. tl_elo_b3566_1_rib1, no gene assigned.
- 328 H2O + rib_70_elo1_b3566_1_cplx -> 328 EF-G.GDP + 328 EF-Tu.GDP + 23 ala1_tRNA + 11 ala2_tRNA + 7 arg1_tRNA + argX_tRNA + 26 asn1_tRNA + 24 asp1_tRNA + cysT_tRNA + fmet_tRNA + 7 gln1_tRNA + 8 gln2_tRNA + 17 glu1_tRNA + 20 gly1_tRNA + 3 glyT_tRNA + 2 glyU_tRNA + 656 H+ + 2 hisR_tRNA + 23 ile1_tRNA + 3 ile2_tRNA + 8 leu1_tRNA + 4 leu2_tRNA + 10 leuU_tRNA + 2 leuW_tRNA + 6 leuZ_tRNA + 29 lys1_tRNA + 8 met1_tRNA + 1645 mg2 + 7 phe1_tRNA + 656 Phosphate + 5 pro1_tRNA + 2 pro2_tRNA + proL_tRNA + proM_tRNA + rib_70_elo2_b3566_1_cplx + 3 ser1_tRNA + 3 ser2_tRNA + 2 ser3_tRNA + 3 serT_tRNA + 3 serV_tRNA + 6 thr1_tRNA + 2 thr2_tRNA + 4 thr3_tRNA + 3 thrU_tRNA + 3 trpT_tRNA + 6 tyr1_tRNA + 13 val1_tRNA + 7 val2_tRNA + 9 val3_tRNA. tl_elo_b3566_1_rib2, no gene assigned.
- 2961 EF-G.GTP + 207 EF-Tu.GTP.ala1-tRNA + 99 EF-Tu.GTP.ala2-tRNA + 63 EF-Tu.GTP.arg1-tRNA + 9 EF-Tu.GTP.argX-tRNA + 234 EF-Tu.GTP.asn1-tRNA + 216 EF-Tu.GTP.asp1-tRNA + 9 EF-Tu.GTP.cysT-tRNA + 63 EF-Tu.GTP.gln1-tRNA + 72 EF-Tu.GTP.gln2-tRNA + 153 EF-Tu.GTP.glu1-tRNA + 180 EF-Tu.GTP.gly1-tRNA + 27 EF-Tu.GTP.glyT-tRNA + 18 EF-Tu.GTP.glyU-tRNA + 18 EF-Tu.GTP.hisR-tRNA + 207 EF-Tu.GTP.ile1-tRNA + 27 EF-Tu.GTP.ile2-tRNA + 81 EF-Tu.GTP.leu1-tRNA + 36 EF-Tu.GTP.leu2-tRNA + 90 EF-Tu.GTP.leuU-tRNA + 18 EF-Tu.GTP.leuW-tRNA + 54 EF-Tu.GTP.leuZ-tRNA + 261 EF-Tu.GTP.lys1-tRNA + 72 EF-Tu.GTP.met1-tRNA + 63 EF-Tu.GTP.phe1-tRNA + 45 EF-Tu.GTP.pro1-tRNA + 18 EF-Tu.GTP.pro2-tRNA + 9 EF-Tu.GTP.proL-tRNA + 9 EF-Tu.GTP.proM-tRNA + 27 EF-Tu.GTP.ser1-tRNA + 27 EF-Tu.GTP.ser2-tRNA + 18 EF-Tu.GTP.ser3-tRNA + 27 EF-Tu.GTP.serT-tRNA + 27 EF-Tu.GTP.serV-tRNA + 54 EF-Tu.GTP.thr1-tRNA + 18 EF-Tu.GTP.thr2-tRNA + 36 EF-Tu.GTP.thr3-tRNA + 27 EF-Tu.GTP.thrU-tRNA + 27 EF-Tu.GTP.trpT-tRNA + 54 EF-Tu.GTP.tyr1-tRNA + 117 EF-Tu.GTP.val1-tRNA + 63 EF-Tu.GTP.val2-tRNA + 81 EF-Tu.GTP.val3-tRNA + 14805 mg2 + rib_ini_b3566_9 -> rib_70_elo1_b3566_9_cplx. tl_elo_b3566_9_rib1, no gene assigned.
- 2952 H2O + rib_70_elo1_b3566_9_cplx -> 2952 EF-G.GDP + 2952 EF-Tu.GDP + 207 ala1_tRNA + 99 ala2_tRNA + 63 arg1_tRNA + 9 argX_tRNA + 234 asn1_tRNA + 216 asp1_tRNA + 9 cysT_tRNA + 9 fmet_tRNA + 63 gln1_tRNA + 72 gln2_tRNA + 153 glu1_tRNA + 180 gly1_tRNA + 27 glyT_tRNA + 18 glyU_tRNA + 5904 H+ + 18 hisR_tRNA + 207 ile1_tRNA + 27 ile2_tRNA + 72 leu1_tRNA + 36 leu2_tRNA + 90 leuU_tRNA + 18 leuW_tRNA + 54 leuZ_tRNA + 261 lys1_tRNA + 72 met1_tRNA + 14805 mg2 + 63 phe1_tRNA + 5904 Phosphate + 45 pro1_tRNA + 18 pro2_tRNA + 9 proL_tRNA + 9 proM_tRNA + rib_70_elo2_b3566_9_cplx + 27 ser1_tRNA + 27 ser2_tRNA + 18 ser3_tRNA + 27 serT_tRNA + 27 serV_tRNA + 54 thr1_tRNA + 18 thr2_tRNA + 36 thr3_tRNA + 27 thrU_tRNA + 27 trpT_tRNA + 54 tyr1_tRNA + 117 val1_tRNA + 63 val2_tRNA + 81 val3_tRNA. tl_elo_b3566_9_rib2, no gene assigned.
- 7680 EF-G.GTP + 300 EF-Tu.GTP.ala1-tRNA + 210 EF-Tu.GTP.ala2-tRNA + 300 EF-Tu.GTP.arg1-tRNA + 15 EF-Tu.GTP.argU-tRNA + 30 EF-Tu.GTP.argW-tRNA + 15 EF-Tu.GTP.argX-tRNA + 315 EF-Tu.GTP.asn1-tRNA + 390 EF-Tu.GTP.asp1-tRNA + 150 EF-Tu.GTP.cysT-tRNA + 285 EF-Tu.GTP.gln1-tRNA + 165 EF-Tu.GTP.gln2-tRNA + 555 EF-Tu.GTP.glu1-tRNA + 405 EF-Tu.GTP.gly1-tRNA + 135 EF-Tu.GTP.glyT-tRNA + 105 EF-Tu.GTP.glyU-tRNA + 225 EF-Tu.GTP.hisR-tRNA + 795 EF-Tu.GTP.ile1-tRNA + 60 EF-Tu.GTP.ile2-tRNA + 255 EF-Tu.GTP.leu1-tRNA + 120 EF-Tu.GTP.leu2-tRNA + 315 EF-Tu.GTP.leuU-tRNA + 60 EF-Tu.GTP.leuW-tRNA + 150 EF-Tu.GTP.leuZ-tRNA + 420 EF-Tu.GTP.lys1-tRNA + 165 EF-Tu.GTP.met1-tRNA + 90 EF-Tu.GTP.phe1-tRNA + 60 EF-Tu.GTP.pro1-tRNA + 60 EF-Tu.GTP.pro2-tRNA + 75 EF-Tu.GTP.proL-tRNA + 15 EF-Tu.GTP.proM-tRNA + 105 EF-Tu.GTP.ser1-tRNA + 30 EF-Tu.GTP.ser2-tRNA + 60 EF-Tu.GTP.ser3-tRNA + 75 EF-Tu.GTP.serT-tRNA + 120 EF-Tu.GTP.serV-tRNA + 225 EF-Tu.GTP.thr1-tRNA + 30 EF-Tu.GTP.thr2-tRNA + 105 EF-Tu.GTP.thr3-tRNA + 15 EF-Tu.GTP.thrU-tRNA + 45 EF-Tu.GTP.trpT-tRNA + 135 EF-Tu.GTP.tyr1-tRNA + 180 EF-Tu.GTP.val1-tRNA + 165 EF-Tu.GTP.val2-tRNA + 150 EF-Tu.GTP.val3-tRNA + 38400 mg2 + rib_ini_b3567_15 -> rib_70_elo1_b3567_15_cplx. tl_elo_b3567_15_rib1, no gene assigned.
- 7665 H2O + rib_70_elo1_b3567_15_cplx -> 7665 EF-G.GDP + 7665 EF-Tu.GDP + 300 ala1_tRNA + 210 ala2_tRNA + 300 arg1_tRNA + 15 argU_tRNA + 30 argW_tRNA + 15 argX_tRNA + 315 asn1_tRNA + 390 asp1_tRNA + 150 cysT_tRNA + 15 fmet_tRNA + 285 gln1_tRNA + 165 gln2_tRNA + 555 glu1_tRNA + 405 gly1_tRNA + 135 glyT_tRNA + 105 glyU_tRNA + 15330 H+ + 225 hisR_tRNA + 795 ile1_tRNA + 60 ile2_tRNA + 255 leu1_tRNA + 120 leu2_tRNA + 315 leuU_tRNA + 60 leuW_tRNA + 150 leuZ_tRNA + 420 lys1_tRNA + 165 met1_tRNA + 38400 mg2 + 90 phe1_tRNA + 15330 Phosphate + 60 pro1_tRNA + 60 pro2_tRNA + 75 proL_tRNA + 15 proM_tRNA + rib_70_elo2_b3567_15_cplx + 105 ser1_tRNA + 30 ser2_tRNA + 60 ser3_tRNA + 75 serT_tRNA + 120 serV_tRNA + 225 thr1_tRNA + 30 thr2_tRNA + 105 thr3_tRNA + 15 thrU_tRNA + 45 trpT_tRNA + 135 tyr1_tRNA + 180 val1_tRNA + 150 val2_tRNA + 150 val3_tRNA. tl_elo_b3567_15_rib2, no gene assigned.
- 512 EF-G.GTP + 20 EF-Tu.GTP.ala1-tRNA + 14 EF-Tu.GTP.ala2-tRNA + 20 EF-Tu.GTP.arg1-tRNA + EF-Tu.GTP.argU-tRNA + 2 EF-Tu.GTP.argW-tRNA + EF-Tu.GTP.argX-tRNA + 21 EF-Tu.GTP.asn1-tRNA + 26 EF-Tu.GTP.asp1-tRNA + 10 EF-Tu.GTP.cysT-tRNA + 19 EF-Tu.GTP.gln1-tRNA + 11 EF-Tu.GTP.gln2-tRNA + 37 EF-Tu.GTP.glu1-tRNA + 27 EF-Tu.GTP.gly1-tRNA + 9 EF-Tu.GTP.glyT-tRNA + 7 EF-Tu.GTP.glyU-tRNA + 15 EF-Tu.GTP.hisR-tRNA + 53 EF-Tu.GTP.ile1-tRNA + 4 EF-Tu.GTP.ile2-tRNA + 17 EF-Tu.GTP.leu1-tRNA + 8 EF-Tu.GTP.leu2-tRNA + 21 EF-Tu.GTP.leuU-tRNA + 4 EF-Tu.GTP.leuW-tRNA + 10 EF-Tu.GTP.leuZ-tRNA + 28 EF-Tu.GTP.lys1-tRNA + 11 EF-Tu.GTP.met1-tRNA + 6 EF-Tu.GTP.phe1-tRNA + 4 EF-Tu.GTP.pro1-tRNA + 4 EF-Tu.GTP.pro2-tRNA + 5 EF-Tu.GTP.proL-tRNA + EF-Tu.GTP.proM-tRNA + 7 EF-Tu.GTP.ser1-tRNA + 2 EF-Tu.GTP.ser2-tRNA + 4 EF-Tu.GTP.ser3-tRNA + 5 EF-Tu.GTP.serT-tRNA + 8 EF-Tu.GTP.serV-tRNA + 15 EF-Tu.GTP.thr1-tRNA + 2 EF-Tu.GTP.thr2-tRNA + 7 EF-Tu.GTP.thr3-tRNA + EF-Tu.GTP.thrU-tRNA + 3 EF-Tu.GTP.trpT-tRNA + 9 EF-Tu.GTP.tyr1-tRNA + 12 EF-Tu.GTP.val1-tRNA + 11 EF-Tu.GTP.val2-tRNA + 10 EF-Tu.GTP.val3-tRNA + 2560 mg2 + rib_ini_b3567_1 -> rib_70_elo1_b3567_1_cplx. tl_elo_b3567_1_rib1, no gene assigned.